AGORA2 Blautia torques ERR1204060: Starch and sucrose metabolism
Organism: Blautia torques ERR1204060
9 reactions and 7 genes.

reaction | equation | compartment | EC | gene rule | PMID
AMALT1: Amylomaltase (maltotriose) | Maltose + maltotriose -> D-glucose + Maltotetraose | cytosol | 2.4.1.25 | ERR1204060.contigs.RAST.CDS.287 | -
AMALT2: Amylomaltase (maltotetraose) | Maltose + Maltotetraose -> D-glucose + maltopentaose | cytosol | 2.4.1.25 | ERR1204060.contigs.RAST.CDS.287 | -
AMALT3: Amylomaltase (maltopentaose) | Maltose + maltopentaose -> D-glucose + Maltohexaose | cytosol | 2.4.1.25 | ERR1204060.contigs.RAST.CDS.287 | -
AMALT4: Amylomaltase (maltohexaose) | Maltose + Maltohexaose -> D-glucose + maltoheptaose | cytosol | 2.4.1.25 | ERR1204060.contigs.RAST.CDS.287 | -
GLCS1: glycogen synthase (ADPGlc) | ADP alpha-D-glucoside(2-) -> ADP + Glycogen + H+ | cytosol | 2.4.1.21 | ERR1204060.contigs.RAST.CDS.1605 | -
GLCP: glycogen phosphorylase | Glycogen + phosphate -> D-Glucose 1-phosphate | cytosol | - | ERR1204060.contigs.RAST.CDS.288 or ERR1204060.contigs.RAST.CDS.1636 | -
MALT: Alpha-Glucosidase | H2O + Maltose -> 2 D-glucose | cytosol | 3.2.1.20 | ERR1204060.contigs.RAST.CDS.125 | -
MALT6PH: maltose-6-phosphate hydrolase | H2O + Maltose 6-phosphate -> D-Glucose 6-phosphate + D-glucose | cytosol | 3.2.1.122 | - | -
TRE6PH: trehalose-6-phosphate hydrolase | H2O + alpha,alpha-Trehalose 6-phosphate -> D-Glucose 6-phosphate + D-glucose | cytosol | 3.2.1.93 | ERR1204060.contigs.RAST.CDS.2424 or ERR1204060.contigs.RAST.CDS.2585 | -